AGORA2 Acinetobacter baumannii OIFC0162: Glutamate metabolism
Organism: Acinetobacter baumannii OIFC0162
10 reactions and 11 genes.

reaction | equation | compartment | EC | gene rule | PMID
GLUR: glutamate racemase | D-Glutamate ⇌ L-glutamate | cytosol | 5.1.1.3 | 903907.3.1541.peg or 903907.3.937.peg | -
ALATA_L: L-Alanine Transaminase | 2-Oxoglutarate + L-alanine ⇌ L-glutamate + Pyruvate | cytosol | 2.6.1.2 | - | -
GLNS: Glutamine Synthetase | ATP + L-glutamate + Ammonium → ADP + L-glutamine + H+ + phosphate | cytosol | 6.3.1.2 | 903907.3.2440_18.peg | -
GLUN: glutaminase | L-glutamine + H2O → L-glutamate + Ammonium | cytosol | 1.4.1.13, 1.4.7.1, 3.5.1.2, 3.5.1.38, 4.3.3.6, 6.3.4.2, 6.3.5.2, 6.3.5.4, 6.3.5.5 | 903907.3.1969.peg | -
GLUDy: glutamate dehydrogenase (NADP) | L-glutamate + H2O + NADP+ ⇌ 2-Oxoglutarate + H+ + NADPH + Ammonium | cytosol | 1.4.1.4 | 903907.3.2036_8.peg | -
ABTA: 4-aminobutyrate transaminase | 4-Aminobutanoate + 2-Oxoglutarate → L-glutamate + Succinic semialdehyde | cytosol | 2.6.1.19 | ACIN5162_RS08885 | -
GLUOX: L-Glutamate:NADP+ oxidoreductase (transaminating) | 2 L-glutamate + NADP+ ⇌ 2-Oxoglutarate + L-glutamine + H+ + NADPH | cytosol | 1.4.1.13 | ACIN5162_RS06985 and ACIN5162_RS06990 | -
GLUSx: glutamate synthase (NADH2) | 2-Oxoglutarate + L-glutamine + H+ + NADH → 2 L-glutamate + NAD+ | cytosol | 1.4.1.13 | 903907.3.430_1.peg or 903907.3.431_2.peg | -
P5CD: 1-pyrroline-5-carboxylate dehydrogenase | 1-Pyrroline-5-carboxylate + 2 H2O + NAD+ → L-glutamate + H+ + NADH | cytosol | 1.5.1.12 | ACIN5162_RS20985 | -
PUTA3: 1-pyrroline-5-carboxylate dehydrogenase | L-Glutamate 5-semialdehyde + H2O + NAD+ → L-glutamate + 2 H+ + NADH | cytosol | 1.5.1.12 | ACIN5162_RS20985 | -